SRR9220317.asm1 (Gibbons-Lab/2021_microbiome_course_data): Secondary transporters
Organism: an organism or community that the file does not name
6 reactions and 3 genes.
The model file names no subsystems; reactions are grouped by the subsystem or pathway that their identifiers have in BiGG, VMH, KEGG or MetaCyc, so a group may be only a fragment of its pathway.

1. CELBt2
   Cellobiose [extracellular space] + H+ [extracellular space] -> Cellobiose [cytosol] + H+ [cytosol]
   Genes: k141_23_216

2. 2-dehydro-3-deoxy-D-gluconate transport via proton symport, reversible
   2-Dehydro-3-deoxy-D-gluconate [extracellular space] + H+ [extracellular space] -> 2-Dehydro-3-deoxy-D-gluconate [cytosol] + H+ [cytosol]
   Rhea 29943, 29944; MetaNetX MNXR138207

3. GALt2_3
   Beta D-Galactose [extracellular space] + H+ [extracellular space] -> Beta D-Galactose [cytosol] + H+ [cytosol]
   Genes: k141_23_216

4. GLCAt2
   Alpha D-glucose [extracellular space] + H+ [extracellular space] -> Alpha D-glucose [cytosol] + H+ [cytosol]
   Genes: k141_23_216

5. D sorbitol transport in via proton symport
   H+ [extracellular space] + D-Sorbitol [extracellular space] -> H+ [cytosol] + D-Sorbitol [cytosol]
   Genes: k141_23_216 or k141_8_42
   MetaNetX MNXR104291

6. XANt3
   Uracil [extracellular space] + Xanthine [extracellular space] -> Uracil [cytosol] + Xanthine [cytosol]
   Genes: k141_23_342

Genes: k141_23_216, k141_8_42, k141_23_342